# Cardiolipin Biosynthesis CL(P-16:0e/18:2(9Z,12Z)/P-16:0e/18:2(9Z,12Z)) (SMP0676608)

Organism: Acidaminococcus intestini RyC-MR95
Category: Metabolite Pathway / Metabolic
Propagated by homology from SMP0631068

## Description
Phospholipids are membrane components in E. coli. The major phospholipids of E. coli are phosphatidylethanolamine, phosphatidylglycerol, and cardiolipin. All phospholipids contain sn-glycerol-3-phosphate esterified with fatty acids at the sn-1 and sn-2 positions. The reaction starts from a glycerone phosphate (dihydroxyacetone phosphate) produced in glycolysis. The glycerone phosphate is transformed into an sn-glycerol 3-phosphate (glycerol 3 phosphate) by NADPH-driven glycerol-3-phosphate dehydrogenase. sn-Glycerol 3-phosphate is transformed to a 1-acyl-sn-glycerol 3-phosphate (lysophosphatidic acid). This can be achieved by an sn-glycerol-3-phosphate acyltransferase that interacts either with a long-chain acyl-CoA or with an acyl-[acp]. The 1-acyl-sn-glycerol 3-phosphate is transformed into a 1,2-diacyl-sn-glycerol 3-phosphate (phosphatidic acid) through a 1-acylglycerol-3-phosphate O-acyltransferase. This compound is then converted into a CPD-diacylglycerol through a CTP phosphatidate cytididyltransferase. CPD-diacylglycerol can be transformed either into an L-1-phosphatidylserine or an L-1-phosphatidylglycerol-phosphate through a phosphatidylserine synthase or a phosphatidylglycerophosphate synthase, respectively. The L-1-phosphatidylserine transforms into L-1-phosphatidylethanolamine through a phosphatidylserine decarboxylase. On the other hand, L-1-phosphatidylglycerol-phosphate gets transformed into an L-1-phosphatidyl-glycerol through a phosphatidylglycerophosphatase. These 2 products combine to produce a cardiolipin and an ethanolamine. The L-1 phosphatidyl-glycerol can also interact with cardiolipin synthase resulting in a glycerol and a cardiolipin.